Sphingolipid metabolism in Actinobacillus pleuropneumoniae serovar 6 str Femo
Subsystem of AGORA2 Actinobacillus pleuropneumoniae serovar 6 str Femo, a genome-scale metabolic model of Actinobacillus pleuropneumoniae serovar 6 str Femo, version 2.01. It holds 3 reactions and 5 genes.

reaction | equation | compartment | EC | gene rule | PMID
beta-D-Galactosyl-1,4-beta-D-glucosylceramide galactohydrolase | beta-D-Galactosyl-1,4-beta-D-glucosylceramide + H2O <-> D-Galactose + D-glucosyl-N-acylsphingosine | cytosol | - | WP_005608213.1 or APP6_RS08315 | -
beta-D-Galactosyl-1,4-beta-D-glucosylceramide galactohydrolase | beta-D-Galactosyl-1,4-beta-D-glucosylceramide + H2O <-> beta D-Galactose + D-glucosyl-N-acylsphingosine | cytosol | - | APP6_RS08315 or WP_005608213.1 | -
Sphingomyelin Phosphodiesterase | H2O + sphingomyelin betaine -> choline phosphate(1-) + N-acylsphingosine + H+ | cytosol | 3.1.4.12 | APP6_RS02720 or WP_005619981.1 or APP6_RS00870 | -